2807624.3 (emmamglass/PATHGENN), a genome-scale metabolic model of Staphylococcus sp. SM9054: subsystems with one or two reactions
The model file names no subsystems; reactions are grouped by the subsystem or pathway that their identifiers have in BiGG, VMH, KEGG or MetaCyc, so a group may be only a fragment of its pathway.
Gene identifiers with a prefix, such as seq:SZO_15360, appear to be sequence matches in KEGG and can belong to other species.

Caprolactam degradation
1. epsilon-Caprolactone lactonohydrolase, EC 3.1.1.-, 3.1.1.17
   2-Oxepanone + H2O => 6-Hydroxyhexanoate + H+  (cytosol)
   Genes: seq:SZO_15360 or lyg:C1N55_02070 or lmoi:VV02_16325 or cbw:RR42_s1723 or lmoi:VV02_08280
2. N-cyclohexylformamide hydro-lyase, EC 4.2.1.103
   N-Cyclohexylformamide + H+ <=> Cyclohexyl isocyanide + H2O  (cytosol)
   Genes: bdf:WI26_18185

molybdenum cofactor biosynthesis
1. ATP:molybdopterin adenylyltransferase, EC 2.7.7.75
   Molybdopterin + ATP <=> 5'-O-{[({[(5aR,8R,9aR)-2-amino-4-oxo-6-sulfanyl-7-sulfido-3,5,5a,8,9a,10-hexahydro-4H-pyrano[3,2-g]pteridin-8-yl]methoxy}phosphinato)oxy]phosphinato}adenosine + PPi  (cytosol)
   Genes: sam:MW2193
2. Adenylyl-Molybdopterin:Molybdate Molybdate Transferase (Amp-Forming), EC 2.10.1.1
   Molybdate + 5'-O-{[({[(5aR,8R,9aR)-2-amino-4-oxo-6-sulfanyl-7-sulfido-3,5,5a,8,9a,10-hexahydro-4H-pyrano[3,2-g]pteridin-8-yl]methoxy}phosphinato)oxy]phosphinato}adenosine + H+ <=> Mo-molybdopterin + AMP + H2O  (cytosol)
   Genes: iva:Isova_2221 or sue:SAOV_2312c or aai:AARI_04680

Biosynthesis of ansamycins
1. 1-deoxy-1-imino-D-erythrose 4-phosphate synthase, EC 2.2.1.1
   Aminofructose 6-phosphate + ribose-5-phosphate <=> Iminoerythrose 4-phosphate + Sedoheptulose7-phosphate  (cytosol)
   Genes: suj:SAA6159_01209 or apv:Apar_0129

Carbon fixation in photosynthetic organisms
1. Transketolase, Putative, EC 2.2.1.1
   D-fructose-6-phosphate + Glyceraldehyde3-phosphate <=> D-Erythrose4-phosphate + D-Xylulose5-phosphate  (cytosol)
   Genes: suj:SAA6159_01209 or apv:Apar_0129
2. Sedoheptulose 1,7-Bisphosphate D-Glyceraldehyde-3-Phosphate-Lyase, EC 4.1.2.-, 4.1.2.13
   Glycerone-phosphate + D-Erythrose4-phosphate <=> Sedoheptulose 1,7-bisphosphate  (cytosol)
   Genes: sau:SA1927 or sau:SA2399

citrate lyase activation
1. Atp:3'-Dephospho-Coa 5-Triphosphoribosyltransferase, EC 2.4.2.52, 2.7.8.25
   Dephospho-CoA + ATP <=> 2'-(5''-triphosphoribosyl)-3'-dephospho-CoA + Adenine  (cytosol)
   Genes: auh:AWM75_07060

glycerol degradation V
1. Phosphoenolpyruvate:glycerone phosphotransferase, EC 2.7.1.121
   Glycerone + Phosphoenolpyruvate => Pyruvate + Glycerone-phosphate  (cytosol)
   Genes: cale:FDN13_06220 or cai:Caci_1098 or sau:SA0606 or sav:SAV0652 or saun:SAKOR_00644

beta-alanine biosynthesis II
1. Propionate--Coa Ligase, EC 6.2.1.1, 6.2.1.17
   ATP + CoA + Propionate => Propionyl-CoA + PPi + AMP + H+  (cytosol)
   Genes: sar:SAR1811 or sau:SA2402 or lok:Loa_02491

pyruvate fermentation to acetate and lactate I
1. Pyruvate Dehydrogenase, EC 1.2.1.-, 1.2.1.M10, 1.2.4.1
   NAD + CoA + Pyruvate <=> NADH + CO2 + Acetyl-CoA  (cytosol)
   Genes: sau:SA0945 or sau:SA0946 or sau:SA0943-1 or grc:GI584_10235 or sau:SA0944 or sau:SA1349

Arachidonic acid metabolism
1. Glutathione: 15-HPETE oxidoreductase, EC 1.11.1.9
   15(S)-HPETE + 2 GSH => 15(S)-HETE + H2O + Oxidized glutathione  (cytosol)
   Genes: sau:SA1146 or sau:SA2414
2. Glutathione: 5-HPETE oxidoreductase, EC 1.11.1.9
   5(S)-HPETE + 2 GSH => 5-HETE + H2O + Oxidized glutathione  (cytosol)
   Genes: sau:SA1146 or sau:SA2414

Ether lipid metabolism
1. Plasmenylethanolamine ethanolamine phosphohydrolase, EC 3.1.4.3
   Plasmenylethanolamine + H2O <=> 1-Alkenyl-2-acylglycerol + H+ + Phosphoethanolamine  (cytosol)
   Genes: sam:MW1940 or suf:SARLGA251_18220
2. R07385, EC 3.1.4.4
   H2O + Plasmenylethanolamine <=> 2-Acyl-1-(1-alkenyl)-sn-glycero-3-phosphate + H+ + Aminoethanol  (cytosol)
   Genes: tbd:Tbd_1474

superpathway of cytosolic glycolysis (plants), pyruvate dehydrogenase and TCA cycle
1. 2-Oxoglutarate dehydrogenase complex, EC 1.2.1.M9, 1.2.4.2, 1.8.1.4
   NAD + CoA + 2-Oxoglutarate <=> Succinyl-CoA + NADH + CO2  (cytosol)
   Genes: sau:SA0946 or sau:SA1244 or grc:GI584_10235 or sau:SA1349 or sav:SAV1413

Butirosin and neomycin biosynthesis
1. FMN reductase, EC 1.5.1.-, 1.5.1.29, 1.5.1.38
   NADPH + FMN + H+ <=> FMNH2 + NADP  (cytosol)
   Genes: sac:SACOL0453 or ava:Ava_2443 or sam:MW0316

trehalose degradation I (low osmolarity)
1. R06113, EC 3.2.1.122, 3.2.1.93
   H2O + Trehalose 6-phosphate <=> beta-D-Glucose + beta-D-Glucose 6-phosphate  (cytosol)
   Genes: suf:SARLGA251_04080

Lipopolysaccharide biosynthesis
1. CTP:3-deoxy-D-manno-octulosonate cytidylyltransferase, EC 2.7.7.38
   KDO + CTP => CMP-KDO + PPi + H+  (cytosol)
   Genes: lyj:FKV23_08795
2. Udp-2,3-Bis(3-Hydroxytetradecanoyl)Glucosamine:2,3-Bis-(3-Hydroxytetradecanoyl)-Alpha-D-Glucosaminyl-1-Phosphate 2,3-Bis(3-Hydroxytetradecanoyl)-Glucosaminyltransferase, EC 2.4.1.182
   UDP-2,3-bis(3-hydroxytetradecanoyl)glucosamine + Lipid X <=> Lipid A disaccharide + UDP  (cytosol)
   Genes: bacc:BRDCF_p905

Aminoacyl-tRNA biosynthesis
1. Glu-Trna(Gln):L-Glutamine Amido-Ligase(Adp-Forming), EC 6.3.5.7
   Glu-tRNA(Gln) + H2O + ATP + L-Glutamine <=> Gln-tRNA(Gln) + ADP + Phosphate + L-Glutamate + H+  (cytosol)
   Genes: sau:SA1717 or sah:SaurJH1_1989 or sau:SA1715
2. Asp-tRNA(Asn):L-glutamine amido-ligase (ADP-forming), EC 6.3.5.6
   Asn-tRNA(Asn) + ADP + Phosphate + L-Glutamate + 2 H+ <=> Asp-tRNA(Asn) + H2O + ATP + L-Glutamine  (cytosol)
   Genes: sau:SA1717 or sah:SaurJH1_1989 or sau:SA1715

Naphthalene degradation
1. Alcohol:Nad+ Oxidoreductase, EC 1.1.1.1
   (2-Naphthyl)methanol + NAD <=> 2-Naphthaldehyde + NADH + H+  (cytosol)
   Genes: sah:SaurJH1_0643 or reh:H16_B1699 or sau:SA0143 or ene:ENT_01630
2. 1-Hydroxymethylnaphthalene:Nad+ Oxidoreductase, EC 1.1.1.1
   1-Naphthalenemethanol + NAD <=> 1-Naphthaldehyde + NADH + H+  (cytosol)
   Genes: sah:SaurJH1_0643 or reh:H16_B1699 or sau:SA0143 or ene:ENT_01630

Retinol metabolism
1. Retinol Dehydrogenase, EC 1.1.1.1, 1.1.1.105
   Retinol + NAD <=> Retinal + NADH + H+  (cytosol)
   Genes: sah:SaurJH1_0643 or reh:H16_B1699 or ene:ENT_01630

Biosynthesis of unsaturated fatty acids
1. rxn07573, EC 1.1.1.-
   3-Oxostearoyl-CoA + NADPH + H+ <=> 3-Hydroxystearoyl-CoA + NADP  (cytosol)
   Genes: dte:Dester_1016 or orh:Ornrh_2321 or sac:SACOL1245 or sac:SACOL1299

Phenylpropanoid biosynthesis
1. Beta-D-Glucosyl-2-Coumarinate Glucohydrolase, EC 3.2.1.21
   beta-D-Glucosyl-2-coumarinate + H2O <=> 2-Coumarinate + beta-D-Glucose  (cytosol)
   Genes: mfol:DXT68_14260
2. S-Adenosyl-L-Methionine:Caffeoyl-Coa 3-O-Methyltransferase, EC 2.1.1.104
   5-Hydroxyferuloyl-CoA + S-Adenosyl-L-methionine <=> Sinapoyl-CoA + S-Adenosyl-homocysteine + H+  (cytosol)
   Genes: bce:BC4378

Lysine degradation
1. D-Lysine:2-oxocarboxylate aminotransferase, EC 2.6.1.21
   D-Lysine + 2-Oxo acid <=> 2-Oxo-6-aminocaproate + D-Amino acid  (cytosol)
   Genes: sac:SACOL1800

enterobacterial common antigen biosynthesis
1. Udp-N-Acetyl-D-Glucosamine:Undecaprenyl-Phosphate N-Acetyl-D-Glucosamine Phosphotransferase, EC 2.7.8.33
   UDP-N-acetylglucosamine + Undecaprenylphosphate <=> Undecaprenyl diphospho N-acetyl-glucosamine + UMP  (cytosol)
   Genes: sam:MW0709

Phosphonate and phosphinate metabolism
1. acetyl-CoA:demethylphosphinothricin N-acetyltransferase, EC 2.3.1.-, 2.3.1.183
   Demethylphosphinothricin + Acetyl-CoA <=> N-Adpt + CoA + H+  (cytosol)
   Genes: mmw:Mmwyl1_0493

ribose phosphorylation
1. D-Ribose Pyranase, EC 5.-.-.-, 5.4.99.-, 5.4.99.62
   Ribose <=> beta-D-Ribofuranose  (cytosol)
   Genes: sau:SA0259

unsaturated, even numbered fatty acid beta-oxidation
1. Atech2, EC 4.2.1.119, 4.2.1.17, 4.2.1.55
   3-Hydroxybutanoyl-CoA <=> H2O + Crotonyl-CoA  (cytosol)
   Genes: dex:HWD60_13890

Synthesis and degradation of ketone bodies
1. Hydroxymethylglutaryl Coa Synthase, Mitochondrial, EC 2.3.3.10, 4.1.3.5
   H2O + Acetyl-CoA + Acetoacetyl-CoA => HMG-CoA + CoA + H+  (cytosol)
   Genes: sau:SA2334

Carbon fixation pathways in prokaryotes
1. Propanoyl-Coa:Nadp+ 2-Oxidoreductase, Nucleus, EC 1.3.1.-, 1.3.1.84
   NADP + Propionyl-CoA <=> NADPH + H+ + Acrylyl-CoA  (cytosol)
   Genes: sam:MW2291 or sab:SAB1296c

Lipoic acid metabolism
1. ATP:lipoate adenylyltransferase, EC 2.7.7.63
   (R)-Lipoic acid + ATP => PPi + Lipoyl-AMP  (cytosol)
   Genes: chy:CHY_0495 or sau:SA0884 or elm:ELI_1701 or sac:SACOL0398
2. rxn07585, EC 2.7.7.63
   Lipoyl-AMP + Apoprotein <=> Protein N6-(lipoyl)lysine + AMP + 2 H+  (cytosol)
   Genes: chy:CHY_0495 or sau:SA0884 or elm:ELI_1701 or sac:SACOL0398

superpathway of seleno-compound metabolism
1. O3-Acetyl-L-serine acetate-lyase (adding hydrogen sulfide), EC 2.5.1.47
   O-Acetyl-L-serine + Selenide <=> Selenocysteine + Acetate  (cytosol)
   Genes: sesp:BN6_39490 or carc:NY10_1407 or sau:SA0471

C5-Branched dibasic acid metabolism
1. Itaconate--CoA ligase (ADP-forming), EC 6.2.1.5
   Itaconate + ATP + CoA <=> Itaconyl-CoA + ADP + Phosphate  (cytosol)
   Genes: sau:SA1088 or sam:MW1129

Polyketide sugar unit biosynthesis
1. S-Adenosyl-L-Methionine:Dtdp-3-Amino-3,4,6-Trideoxy-Alpha-D-Glucopyranose 3-N,N-Dimethyltransferase, EC 2.1.1.234
   dTDP-3-amino-3,4,6-trideoxy-alpha-D-glucose + 2 S-Adenosyl-L-methionine => dTDP-alpha-D-desosamine + 2 S-Adenosyl-homocysteine + 2 H+  (cytosol)
   Genes: ag:AAG13912

Steroid degradation
1. Androsta-1,4-Diene-3,17-Dione,Nadh:Oxygen Oxidoreductase (9Alpha-Hydroxylating), EC 1.14.13.142
   1,4-Androstadiene-3,17-dione + NADH + O2 + H+ => 9alpha-Hydroxyandrosta-1,4-diene-3,17-dione + H2O + NAD  (cytosol)
   Genes: pve:UC34_06905

Sphingolipid metabolism
1. Sulfatide sulfohydrolase, EC 3.1.6.1, 3.1.6.8
   Sulfatide + H2O <=> Cerebroside + Sulfate + H+  (cytosol)
   Genes: vir:X953_15095
2. Acylneuraminyl hydrolase, EC 3.2.1.18
   5-acetamido-3,5-dideoxy-D-glycero-beta-D-galacto-non-2-ulopyranosonate + Cerebroside <=> GM4 + H2O  (cytosol)
   Genes: smb:smi_0601

Steroid hormone biosynthesis
1. Estrone 3-sulfate sulfohydrolase, EC 3.1.6.1, 3.1.6.2
   Estrone 3-sulfate + H2O => Estrone + Sulfate + H+  (cytosol)
   Genes: vir:X953_15095

Penicillin and cephalosporin biosynthesis
1. N-(5-Amino-5-Carboxypentanoyl)-L-Cysteinyl-D-Valine Synthase, EC 6.3.2.26
   H2O + 3 ATP + L-Cysteine + L-Valine + L-2-Aminoadipate => ACV + 3 PPi + 3 AMP + 6 H+  (cytosol)
   Genes: amyy:YIM_39185

4-hydroxyphenylacetate degradation
1. 4-Hydroxy-2-Oxo-Heptandioate Succinate Semialdehyde-Lyase (Pyruvate-Forming), EC 4.1.2.-, 4.1.2.52
   4-Hydroxy-2-ketopimelate <=> Pyruvate + 4-Oxobutanoate  (cytosol)
   Genes: pol:Bpro_4781

Geraniol degradation
1. 3-methylcrotonyl-CoA:acetyl-CoA C-acyltransferase, EC 2.3.1.-, 2.3.1.16
   5-Methyl-3-oxo-4-hexenoyl-CoA + CoA <=> Acetyl-CoA + Dimethylacryloyl-CoA  (cytosol)
   Genes: sau:SA0223
2. 7-methyl-3-oxo-6-octenoyl-CoA:acetyl-CoA C-acyltransferase, EC 2.3.1.-, 2.3.1.16
   7-Methyl-3-oxo-6-octenoyl-CoA + CoA <=> 5-Methylhex-4-enoyl-CoA + Acetyl-CoA  (cytosol)
   Genes: sau:SA0223

Ethylbenzene degradation
1. R05506, EC 2.3.1.-, 2.3.1.16
   Benzoyl acetyl-CoA + CoA <=> Benzoyl-CoA + Acetyl-CoA  (cytosol)
   Genes: sau:SA0223

cyanate degradation
1. Carbonic acid hydro-lyase, EC 4.2.1.1
   H+ + H2CO3 <=> H2O + CO2  (cytosol)
   Genes: asip:AQUSIP_11000

fatty acid beta-oxidation II (peroxisome)
1. Acyl-Coa Oxidase, EC 1.3.3.6
   O2 + Hexanoyl-CoA => H2O2 + (2E)-Hexenoyl-CoA  (cytosol)
   Genes: csh:Closa_3930

base-degraded thiamine salvage
1. 4-amino-5-aminomethyl-2-methylpyrimidine aminohydrolase, EC 3.5.99.2
   NH3 + Toxopyrimidine => (4-amino-2-methylpyrimidin-5-yl)methanaminium + H2O + H+  (cytosol)
   Genes: sau:SA1897

Steroid biosynthesis
1. Farnesyl-diphosphate:farnesyl-diphosphate farnesyltransferase, EC 2.5.1.-, 2.5.1.103, 2.5.1.21
   2 Farnesyldiphosphate => PPi + H+ + Presqualene diphosphate  (cytosol)
   Genes: sam:MW2483

rubber biosynthesis
1. Farnesyl Diphosphate:Isopentenyl Diphosphate Farnesyl Cistransferase, EC 2.5.1.-
   Isopentenyldiphosphate + Farnesyldiphosphate => trans,trans,cis-Geranylgeranyl diphosphate + PPi + H+  (cytosol)

poly(ribitol phosphate) wall teichoic acid biosynthesis I (B. subtilis)
1. Udp-N-Acetyl-D-Mannosamine:N-Acetyl-Beta-D-Glucosaminyldiphosphoundecaprenol Beta-1,4-N-Acetylmannosaminyltransferase, EC 2.4.1.187
   Undecaprenyl diphospho N-acetyl-glucosamine + UDP-N-acetyl-D-mannosamine => N-Acetyl-beta-D-mannosaminyl-1,4-N-acetyl-D- glucosaminyldiphosphoundecaprenol + UDP  (cytosol)

L-lysine biosynthesis I
1. L-Aspartate-4-Semialdehyde Hydro-Lyase (Adding Pyruvate And Cyclizing), EC 4.2.1.52
   Pyruvate + L-Aspartate4-semialdehyde => Dihydrodipicolinate + 2 H2O + H+  (cytosol)

Toluene degradation
1. 4-hydroxybenzaldehyde:NAD+ oxidoreductase, EC 1.2.1.28, 1.2.1.64
   p-Hydroxybenzaldehyde + H2O + NAD => NADH + 2 H+ + 4-Hydroxybenzoate  (cytosol)

iron reduction and absorption
1. RXN-9458.ce
   2 Fe2+ [extracellular] => 2 Fe2+ [cytosol]

C4 photosynthetic carbon assimilation cycle, NAD-ME type
1. L-alanine transport via diffusion (extracellular to periplasm)
   L-Alanine [extracellular] => L-Alanine [cytosol]
2. L-aspartate transport via diffusion (extracellular to periplasm)
   L-Aspartate [extracellular] => L-Aspartate [cytosol]